Lysine degradation in an organism or community that the file does not name
Subsystem of 1496.32583.PATRIC.KEGGprot.bhi (csbl/cdifficile_diet_interactions), a genome-scale metabolic model of an organism or community that the file does not name. It holds 4 reactions and 4 genes.
The model file names no subsystems; reactions are grouped by the subsystem or pathway that their identifiers have in BiGG, VMH, KEGG or MetaCyc, so a group may be only a fragment of its pathway.
Identifiers like cdc:CD196_2518 are KEGG genes, often of other species, which seem to stand in for this genome's matching genes.

- Butyryl-CoA + Acetoacetate ⇌ Butyrate + Acetoacetyl-CoA in the cytosol. Butanoyl-CoA:acetoacetate CoA-transferase (EC 2.8.3.9), encoded by cdc:CD196_2518 or cdf:CD630_26780.
- 2,5-Diaminohexanoate + H2O + NAD ⇌ 2-Amino-5-oxohexanoate + NADH + NH3 + H+ in the cytosol. 2,5-Diaminohexanoate:NAD+ oxidoreductase (deaminating) (EC 1.4.1.12), encoded by cdf:CD630_04420.
- H2O + NADP + 2,5-Diaminohexanoate ⇌ NADPH + NH3 + H+ + 2-Amino-5-oxohexanoate in the cytosol. 2,5-Diaminohexanoate:NADP+ oxidoreductase (deaminating) (EC 1.4.1.12), encoded by cdf:CD630_04420.
- L-Lysine ⇌ L-beta-Lysine in the cytosol. L-Lysine 2,3-aminomutase (EC 5.4.3.2), encoded by tli:Tlie_1391.

Genes: cdc:CD196_2518, cdf:CD630_26780, cdf:CD630_04420, tli:Tlie_1391